Reactions with no subsystem in Escherichia coli (genome 562.63049) (part 5 of 5)
Subsystem of BiGGr 562_63049, a genome-scale metabolic model of Escherichia coli (genome 562.63049). It holds 579 reactions and 253 genes.

475. Lysophospholipase L1 (2-acylglycerophosphotidate, n-C14:1) (periplasm) (__Ecoli_panGEMs__LPLIPAL1A141pp)
   1-tetradec-7-enoyl-sn-glycerol 3-phosphate + water => sn-glycerol 3-phosphate(2-) + hydron + myristoleate  (periplasm)
   Genes: FCEPGJIK_00590

476. Phospholipase A1 (phosphatidate, n-C14:1) (periplasm) (__Ecoli_panGEMs__PLIPA1A141pp)
   water + 1,2-ditetradec-7-enoyl-sn-glycerol 3-phosphate => 2-tetradec-7-enoyl-sn-glycerol 3-phosphate + myristoleate  (periplasm)
   Genes: FCEPGJIK_01746

477. Phospholipase A1 (phosphatidylglycerol, n-C14:1) (periplasm) (__Ecoli_panGEMs__PLIPA1G141pp)
   water + Phosphatidylglycerol (ditetradec-7-enoyl, n-C14:1) => 2-Acyl-sn-glycero-3-phosphoglycerol (n-C14:1) + hydron + myristoleate  (periplasm)
   Genes: FCEPGJIK_01746

478. Phospholipase A2 (phosphatidylglycerol, n-C14:1) (periplasm) (__Ecoli_panGEMs__PLIPA2G141pp)
   water + Phosphatidylglycerol (ditetradec-7-enoyl, n-C14:1) => 1-Acyl-sn-glycero-3-phosphoglycerol (n-C14:1) + hydron + myristoleate  (periplasm)
   Genes: FCEPGJIK_01746

479. Lysophospholipase L1 (2-acylglycerophosphoglycerol, n-C14:1) (periplasm) (__Ecoli_panGEMs__LPLIPAL1G141pp)
   1-Acyl-sn-glycero-3-phosphoglycerol (n-C14:1) + water => sn-glycero-3-phosphoglycerol(1-) + hydron + myristoleate  (periplasm)
   Genes: FCEPGJIK_00590

480. Phosphatidylglycerol phosphate phosphatase (periplasm, n-C14:1) (__Ecoli_panGEMs__PGPP141pp)
   water + Phosphatidylglycerophosphate (ditetradec-7-enoyl, n-C14:1) => Phosphatidylglycerol (ditetradec-7-enoyl, n-C14:1) + hydrogenphosphate  (periplasm)
   Genes: FCEPGJIK_00674 or FCEPGJIK_03909

481. Phosphatidylglycerol phosphate phosphatase (periplasm, n-C16:0) (__Ecoli_panGEMs__PGPP160pp)
   water + Phosphatidylglycerophosphate (dihexadecanoyl, n-C16:0) => Phosphatidylglycerol (dihexadecanoyl, n-C16:0) + hydrogenphosphate  (periplasm)
   Genes: FCEPGJIK_00674 or FCEPGJIK_03909

482. Phosphatidylglycerol phosphate phosphatase (periplasm, n-C18:0) (__Ecoli_panGEMs__PGPP180pp)
   water + Phosphatidylglycerophosphate (dioctadecanoyl, n-C18:0) => Phosphatidylglycerol (dioctadecanoyl, n-C18:0) + hydrogenphosphate  (periplasm)
   Genes: FCEPGJIK_00674 or FCEPGJIK_03909

483. Lysophospholipase L2 (2-acylglycerophosphotidate, n-C14:1) (__Ecoli_panGEMs__LPLIPAL2A141)
   2-tetradec-7-enoyl-sn-glycerol 3-phosphate + water => sn-glycerol 3-phosphate(2-) + 2 hydron + myristoleate  (cytosol)
   Genes: FCEPGJIK_01742

484. Phosphatidylglycerol synthase (n-C16:0) (__Ecoli_panGEMs__PGSA160)
   CDP-dipalmitoyl-sn-glycerol(2-) + sn-glycerol 3-phosphate(2-) => cytidine 5'-monophosphate(2-) + hydron + Phosphatidylglycerophosphate (dihexadecanoyl, n-C16:0)  (cytosol)
   Genes: FCEPGJIK_04468

485. Phosphatidylglycerol phosphate phosphatase (n-C16:0) (__Ecoli_panGEMs__PGPP160)
   water + Phosphatidylglycerophosphate (dihexadecanoyl, n-C16:0) => Phosphatidylglycerol (dihexadecanoyl, n-C16:0) + hydrogenphosphate  (cytosol)
   Genes: FCEPGJIK_00674 or FCEPGJIK_03909

486. Murein crosslinking transpeptidase 1A:(A2pm->D-ala) (periplasm) (__Ecoli_panGEMs__MCTP1App)
   Two linked disacharide pentapeptide murein units (uncrosslinked, middle of chain) => D-alanine + Two disacharide linked murein units, pentapeptide crosslinked tetrapeptide (A2pm->D-ala) (middle of chain)  (periplasm)
   Genes: (FCEPGJIK_00485 and FCEPGJIK_00983 and FCEPGJIK_02216) or (FCEPGJIK_00485 and FCEPGJIK_00983 and FCEPGJIK_00917)

487. Murein D,D-carboxypeptidase (murein5px4p) (periplasm) (__Ecoli_panGEMs__MDDCP1pp)
   water + Two disacharide linked murein units, pentapeptide crosslinked tetrapeptide (A2pm->D-ala) (middle of chain) => D-alanine + Two disacharide linked murein units, tetrapeptide corsslinked tetrapeptide (A2pm->D-ala) (middle of chain)  (periplasm)
   Genes: FCEPGJIK_00488 or FCEPGJIK_02413 or FCEPGJIK_00266 or FCEPGJIK_00092 or FCEPGJIK_00722 or FCEPGJIK_03207

488. Murein D,D-endopeptidase (murein4px4p) (periplasm) (__Ecoli_panGEMs__MDDEP1pp)
   water + Two disacharide linked murein units, tetrapeptide corsslinked tetrapeptide (A2pm->D-ala) (middle of chain) => Two linked disacharide tetrapeptide murein units (uncrosslinked, middle of chain)  (periplasm)
   Genes: FCEPGJIK_02413 or FCEPGJIK_03330 or FCEPGJIK_00224 or FCEPGJIK_04209 or FCEPGJIK_04415 or FCEPGJIK_03487 or FCEPGJIK_00722

489. Murein lytic transglycosylase (murein4p4p) (periplasm) (__Ecoli_panGEMs__MLTGY1pp)
   Two linked disacharide tetrapeptide murein units (uncrosslinked, middle of chain) => 2 N-Acetyl-D-glucosamine(anhydrous)N-Acetylmuramyl-tetrapeptide  (periplasm)
   Genes: FCEPGJIK_02692 or FCEPGJIK_01076 or FCEPGJIK_02833 or FCEPGJIK_02947 or FCEPGJIK_03814 or FCEPGJIK_03082 or FCEPGJIK_00855 or FCEPGJIK_03739

490. N-Acetyl-D-glucosamine(anhydrous)N-Acetylmuramyl-tetrapeptide amidase (periplasm) (__Ecoli_panGEMs__AGM4PApp)
   N-Acetyl-D-glucosamine(anhydrous)N-Acetylmuramyl-tetrapeptide + water => L-alanine-D-glutamate-meso-2,6-diaminoheptanedioate-D-alanine + N-Acetyl-D-glucosamine(anhydrous)N-Acetylmuramic acid  (periplasm)
   Genes: FCEPGJIK_02824 or FCEPGJIK_01282 or FCEPGJIK_03202 or FCEPGJIK_00237

491. Tetrapeptide L,D-carboxypeptidase (periplasm) (__Ecoli_panGEMs__4PCPpp)
   L-alanine-D-glutamate-meso-2,6-diaminoheptanedioate-D-alanine + water => L-alanine-D-glutamate-meso-2,6-diaminoheptanedioate + D-alanine  (periplasm)
   Genes: FCEPGJIK_03487

492. N-Acetyl-D-glucosamine(anhydrous)N-Acetylmuramyl-tetrapeptide L,D-carboxypeptidase (periplasmic) (__Ecoli_panGEMs__AGM4PCPpp)
   N-Acetyl-D-glucosamine(anhydrous)N-Acetylmuramyl-tetrapeptide + water => D-alanine + N-Acetyl-D-glucosamine(anhydrous)N-Acetylmuramyl-tripeptide  (periplasm)
   Genes: FCEPGJIK_03487

493. N-Acetyl-D-glucosamine(anhydrous)N-Acetylmuramyl-tripeptide amidase (periplasm) (__Ecoli_panGEMs__AGM3PApp)
   N-Acetyl-D-glucosamine(anhydrous)N-Acetylmuramyl-tripeptide + water => L-alanine-D-glutamate-meso-2,6-diaminoheptanedioate + N-Acetyl-D-glucosamine(anhydrous)N-Acetylmuramic acid  (periplasm)
   Genes: FCEPGJIK_01282 or FCEPGJIK_03202 or FCEPGJIK_02824 or FCEPGJIK_00237

494. Murein L,D-carboxypeptidase (murein4p4p) (periplasm) (__Ecoli_panGEMs__MLDCP1Bpp)
   water + Two linked disacharide tetrapeptide murein units (uncrosslinked, middle of chain) => D-alanine + Two linked disacharide tetrapeptide and tripeptide murein units (uncrosslinked, middle of chain)  (periplasm)
   Genes: FCEPGJIK_03579 or FCEPGJIK_00015 or FCEPGJIK_03755 or FCEPGJIK_04233 or FCEPGJIK_00289

495. Murein L,D-carboxypeptidase (murein4p3p) (periplasm) (__Ecoli_panGEMs__MLDCP2Bpp)
   water + Two linked disacharide tetrapeptide and tripeptide murein units (uncrosslinked, middle of chain) => D-alanine + Two linked disacharide tripeptide murein units (uncrosslinked, middle of chain)  (periplasm)
   Genes: FCEPGJIK_03755 or FCEPGJIK_00289 or FCEPGJIK_00015 or FCEPGJIK_04233 or FCEPGJIK_03579

496. Murein lytic transglycosylase (murein3p3p) (periplasm) (__Ecoli_panGEMs__MLTGY3pp)
   Two linked disacharide tripeptide murein units (uncrosslinked, middle of chain) => 2 N-Acetyl-D-glucosamine(anhydrous)N-Acetylmuramyl-tripeptide  (periplasm)
   Genes: FCEPGJIK_01076 or FCEPGJIK_02833 or FCEPGJIK_02947 or FCEPGJIK_03814 or FCEPGJIK_02692 or FCEPGJIK_03082 or FCEPGJIK_00855 or FCEPGJIK_03739

497. Murein lytic transglycosylase (murein4p3p) (periplasm) (__Ecoli_panGEMs__MLTGY2pp)
   Two linked disacharide tetrapeptide and tripeptide murein units (uncrosslinked, middle of chain) => N-Acetyl-D-glucosamine(anhydrous)N-Acetylmuramyl-tripeptide + N-Acetyl-D-glucosamine(anhydrous)N-Acetylmuramyl-tetrapeptide  (periplasm)
   Genes: FCEPGJIK_02692 or FCEPGJIK_01076 or FCEPGJIK_02833 or FCEPGJIK_02947 or FCEPGJIK_03814 or FCEPGJIK_03082 or FCEPGJIK_00855 or FCEPGJIK_03739

498. Murein L,D-carboxypeptidase (murein5px4p) (periplasm) (__Ecoli_panGEMs__MLDCP1App)
   water + Two disacharide linked murein units, pentapeptide crosslinked tetrapeptide (A2pm->D-ala) (middle of chain) => D-alanyl-D-alanine zwitterion + Two disacharide linked murein units, tripeptide crosslinked tetrapeptide (A2pm->D-ala) (middle of chain)  (periplasm)
   Genes: FCEPGJIK_03579 or FCEPGJIK_00015 or FCEPGJIK_03755 or FCEPGJIK_04233 or FCEPGJIK_00289

499. Murein D,D-endopeptidase (murein3px4p) (periplasm) (__Ecoli_panGEMs__MDDEP2pp)
   water + Two disacharide linked murein units, tripeptide crosslinked tetrapeptide (A2pm->D-ala) (middle of chain) => Two linked disacharide tetrapeptide and tripeptide murein units (uncrosslinked, middle of chain)  (periplasm)
   Genes: FCEPGJIK_02413 or FCEPGJIK_03330 or FCEPGJIK_00224 or FCEPGJIK_04209 or FCEPGJIK_04415 or FCEPGJIK_03487 or FCEPGJIK_00722

500. Murein D,D-endopeptidase (murein5px4p) (periplasm) (__Ecoli_panGEMs__MDDEP3pp)
   water + Two disacharide linked murein units, pentapeptide crosslinked tetrapeptide (A2pm->D-ala) (middle of chain) => Two linked disacharide pentapeptide and tetrapeptide murein units (uncrosslinked, middle of chain)  (periplasm)
   Genes: FCEPGJIK_02413 or FCEPGJIK_03330 or FCEPGJIK_00224 or FCEPGJIK_03487 or FCEPGJIK_00722 or FCEPGJIK_04209 or FCEPGJIK_04415

501. Murein D,D-carboxypeptidase (murein5p4p) (periplasm) (__Ecoli_panGEMs__MDDCP4pp)
   water + Two linked disacharide pentapeptide and tetrapeptide murein units (uncrosslinked, middle of chain) => D-alanine + Two linked disacharide tetrapeptide murein units (uncrosslinked, middle of chain)  (periplasm)
   Genes: FCEPGJIK_00488 or FCEPGJIK_02413 or FCEPGJIK_00266 or FCEPGJIK_00092 or FCEPGJIK_03207 or FCEPGJIK_00722

502. Murein crosslinking transpeptidase 1A:(A2pm->D-ala) (periplasm) (__Ecoli_panGEMs__MCTP2App)
   Three linked disacharide pentapeptide murein units (uncrosslinked, middle of chain) => 2 D-alanine + Three disacharide linked murein units (pentapeptide crosslinked tetrapeptide (A2pm->D-ala) tetrapeptide corsslinked tetrapeptide (A2pm->D-ala)) (middle of chain)  (periplasm)
   Genes: (FCEPGJIK_00485 and FCEPGJIK_00983 and FCEPGJIK_02216) or (FCEPGJIK_00485 and FCEPGJIK_00983 and FCEPGJIK_00917)

503. Murein D,D-carboxypeptidase (murein5px4px4p) (periplasm) (__Ecoli_panGEMs__MDDCP2pp)
   water + Three disacharide linked murein units (pentapeptide crosslinked tetrapeptide (A2pm->D-ala) tetrapeptide corsslinked tetrapeptide (A2pm->D-ala)) (middle of chain) => D-alanine + Three disacharide linked murein units (tetrapeptide crosslinked tetrapeptide (A2pm->D-ala) & tetrapeptide corsslinked tetrapeptide (A2pm->D-ala)) (middle of chain)  (periplasm)
   Genes: FCEPGJIK_00488 or FCEPGJIK_02413 or FCEPGJIK_00266 or FCEPGJIK_00092 or FCEPGJIK_03207 or FCEPGJIK_00722

504. Murein D,D-endopeptidase (murein4px4px4p) (periplasm) (__Ecoli_panGEMs__MDDEP4pp)
   water + Three disacharide linked murein units (tetrapeptide crosslinked tetrapeptide (A2pm->D-ala) & tetrapeptide corsslinked tetrapeptide (A2pm->D-ala)) (middle of chain) => Three disacharide linked murein units (tetrapeptide crosslinked tetrapeptide (A2pm->D-ala), one uncrosslinked tetrapaptide) (middle of chain)  (periplasm)
   Genes: FCEPGJIK_02413 or FCEPGJIK_03330 or FCEPGJIK_00224 or FCEPGJIK_00722 or FCEPGJIK_03487 or FCEPGJIK_04209 or FCEPGJIK_04415

505. Murein lytic transglycosylase (murein4px4p4p) (periplasm) (__Ecoli_panGEMs__MLTGY4pp)
   Three disacharide linked murein units (tetrapeptide crosslinked tetrapeptide (A2pm->D-ala), one uncrosslinked tetrapaptide) (middle of chain) => N-Acetyl-D-glucosamine(anhydrous)N-Acetylmuramyl-tetrapeptide + Two disacharide linked murein units, tetrapeptide corsslinked tetrapeptide (A2pm->D-ala) (middle of chain)  (periplasm)
   Genes: FCEPGJIK_01076 or FCEPGJIK_02833 or FCEPGJIK_02947 or FCEPGJIK_03814 or FCEPGJIK_02692 or FCEPGJIK_03082 or FCEPGJIK_00855 or FCEPGJIK_03739

506. Murein crosslinking transpeptidase 1B:(A2pm->A2pm) (periplasm) (__Ecoli_panGEMs__MCTP1Bpp)
   Two linked disacharide pentapeptide murein units (uncrosslinked, middle of chain) => D-alanyl-D-alanine zwitterion + Two disacharide linked murein units, pentapeptide corsslinked tripeptide (A2pm->A2pm) (middle of chain)  (periplasm)
   Genes: FCEPGJIK_04233 or FCEPGJIK_03579

507. Murein L,D-carboxypeptidase (murein5px3p) (periplasm) (__Ecoli_panGEMs__MLDCP3App)
   water + Two disacharide linked murein units, pentapeptide corsslinked tripeptide (A2pm->A2pm) (middle of chain) => D-alanyl-D-alanine zwitterion + Two disacharide linked murein units, tripeptide crosslinked tripeptide (A2pm->A2pm) (middle of chain)  (periplasm)
   Genes: FCEPGJIK_03579 or FCEPGJIK_00015 or FCEPGJIK_03755 or FCEPGJIK_04233 or FCEPGJIK_00289

508. Murein L,D-endopeptidase (murein3px3p) (periplasm) (__Ecoli_panGEMs__MLDEP1pp)
   water + Two disacharide linked murein units, tripeptide crosslinked tripeptide (A2pm->A2pm) (middle of chain) => Two linked disacharide tripeptide murein units (uncrosslinked, middle of chain)  (periplasm)
   Genes: FCEPGJIK_03330

509. Murein L,D-endopeptidase (murein5px3p) (periplasm) (__Ecoli_panGEMs__MLDEP2pp)
   water + Two disacharide linked murein units, pentapeptide corsslinked tripeptide (A2pm->A2pm) (middle of chain) => Two linked disacharide pentapeptide and tripeptide murein units (uncrosslinked, middle of chain)  (periplasm)
   Genes: FCEPGJIK_03330

510. Murein D,D-carboxypeptidase (murein5p3p) (periplasm) (__Ecoli_panGEMs__MDDCP5pp)
   water + Two linked disacharide pentapeptide and tripeptide murein units (uncrosslinked, middle of chain) => D-alanine + Two linked disacharide tetrapeptide and tripeptide murein units (uncrosslinked, middle of chain)  (periplasm)
   Genes: FCEPGJIK_00488 or FCEPGJIK_02413 or FCEPGJIK_00266 or FCEPGJIK_00092 or FCEPGJIK_03207 or FCEPGJIK_00722

511. DsbC:glutathione thiotransferase (__Ecoli_panGEMs__DSBCGT)
   Protein disulfide isomerase II (oxidized) + 2 glutathionate(1-) => Protein disulfide isomerase II (reduced) + glutathione disulfide(2-)  (periplasm)
   Genes: FCEPGJIK_02764

512. DsbG:glutathione thiotransferase (__Ecoli_panGEMs__DSBGGT)
   Periplasmic disulfide isomerase/thiol-disulphide oxidase (oxidized) + 2 glutathionate(1-) => Periplasmic disulfide isomerase/thiol-disulphide oxidase (reduced) + glutathione disulfide(2-)  (periplasm)
   Genes: FCEPGJIK_00514

513. Phospholipase A2 (phosphatidylethanolamine, n-C14:1) (periplasm) (__Ecoli_panGEMs__PLIPA2E141pp)
   water + Phosphatidylethanolamine (ditetradec-7-enoyl, n-C14:1) => 1-Acyl-sn-glycero-3-phosphoethanolamine (n-C14:1) + hydron + myristoleate  (periplasm)
   Genes: FCEPGJIK_01746

514. Lysophospholipase L1 (2-acylglycerophosphoethanolamine, n-C14:1) (periplasm) (__Ecoli_panGEMs__LPLIPAL1E141pp)
   1-Acyl-sn-glycero-3-phosphoethanolamine (n-C14:1) + water => glycerophosphatidylethanolamine + hydron + myristoleate  (periplasm)
   Genes: FCEPGJIK_00590

515. Phospholipase A2 (phosphatidylethanolamine, n-C18:1) (periplasm) (__Ecoli_panGEMs__PLIPA2E181pp)
   water + Phosphatidylethanolamine (dioctadec-11-enoyl, n-C18:1) => 1-Acyl-sn-glycero-3-phosphoethanolamine (n-C18:1) + hydron + oleate  (periplasm)
   Genes: FCEPGJIK_01746

516. Lysophospholipase L1 (2-acylglycerophosphoethanolamine, n-C18:1) (periplasm) (__Ecoli_panGEMs__LPLIPAL1E181pp)
   1-Acyl-sn-glycero-3-phosphoethanolamine (n-C18:1) + water => glycerophosphatidylethanolamine + hydron + oleate  (periplasm)
   Genes: FCEPGJIK_00590

517. Phospholipase A2 (phosphatidylethanolamine, n-C14:0) (periplasm) (__Ecoli_panGEMs__PLIPA2E140pp)
   water + Phosphatidylethanolamine (ditetradecanoyl, n-C14:0) => 1-myristoyl-sn-glycero-3-phosphoethanolamine zwitterion + hydron + tetradecanoate  (periplasm)
   Genes: FCEPGJIK_01746

518. Murein D,D-carboxypeptidase (murein5p5p) (periplasm) (__Ecoli_panGEMs__MDDCP3pp)
   water + Two linked disacharide pentapeptide murein units (uncrosslinked, middle of chain) => D-alanine + Two linked disacharide pentapeptide and tetrapeptide murein units (uncrosslinked, middle of chain)  (periplasm)
   Genes: FCEPGJIK_00488 or FCEPGJIK_02413 or FCEPGJIK_00266 or FCEPGJIK_00092 or FCEPGJIK_03207 or FCEPGJIK_00722

519. N-Acetyl-D-glucosamine(anhydrous)N-Acetylmuramyl-tetrapeptide beta -1,4-N-acetylglucosaminidase (__Ecoli_panGEMs__AGM4PH)
   N-Acetyl-D-glucosamine(anhydrous)N-Acetylmuramyl-tetrapeptide + water => N-acetyl-D-glucosamine + 1,6-anhydrous-N-Acetylmuramyl-tetrapeptide  (cytosol)
   Genes: FCEPGJIK_03749

520. Anhydrous-N-Acetylmuramyl-tetrapeptide L,D-carboxypeptidase (__Ecoli_panGEMs__AM4PCP)
   1,6-anhydrous-N-Acetylmuramyl-tetrapeptide + water => D-alanine + 1,6-anhydrous-N-Acetylmuramyl-tripeptide  (cytosol)
   Genes: FCEPGJIK_03813

521. Anhydrous-N-Acetylmuramyl-tetrapeptide amidase (__Ecoli_panGEMs__AM4PA)
   1,6-anhydrous-N-Acetylmuramyl-tetrapeptide + water => L-alanine-D-glutamate-meso-2,6-diaminoheptanedioate-D-alanine + 1,6-anhydro-N-acetyl-beta-muramate  (cytosol)
   Genes: FCEPGJIK_00959

522. Murein L,D-carboxypeptidase (murein5p5p) (periplasm) (__Ecoli_panGEMs__MLDCP2App)
   water + Two linked disacharide pentapeptide murein units (uncrosslinked, middle of chain) => D-alanyl-D-alanine zwitterion + Two linked disacharide pentapeptide and tripeptide murein units (uncrosslinked, middle of chain)  (periplasm)
   Genes: FCEPGJIK_03755 or FCEPGJIK_04233 or FCEPGJIK_00289 or FCEPGJIK_03579 or FCEPGJIK_00015

523. Phosphatidylglycerol phosphate phosphatase (periplasm, n-C14:0) (__Ecoli_panGEMs__PGPP120pp)
   water + Phosphatidylglycerophosphate (didodecanoyl, n-C12:0) => Phosphatidylglycerol (didodecanoyl, n-C12:0) + hydrogenphosphate  (periplasm)
   Genes: FCEPGJIK_00674 or FCEPGJIK_03909

524. Phosphatidylglycerol phosphate phosphatase (periplasm, n-C18:1) (__Ecoli_panGEMs__PGPP181pp)
   water + Phosphatidylglycerophosphate (dioctadec-11-enoyl, n-C18:1) => Phosphatidylglycerol (dioctadec-11-enoyl, n-C18:1) + hydrogenphosphate  (periplasm)
   Genes: FCEPGJIK_00674 or FCEPGJIK_03909

525. Lysophospholipase L2 (2-acylglycerophosphoglycerol, n-C14:0) (__Ecoli_panGEMs__LPLIPAL2G140)
   2-Acyl-sn-glycero-3-phosphoglycerol (n-C14:0) + water => sn-glycero-3-phosphoglycerol(1-) + hydron + tetradecanoate  (cytosol)
   Genes: FCEPGJIK_01742

526. Lysophospholipase L2 (2-acylglycerophosphoglycerol, n-C16:0) (__Ecoli_panGEMs__LPLIPAL2G160)
   2-Acyl-sn-glycero-3-phosphoglycerol (n-C16:0) + water => sn-glycero-3-phosphoglycerol(1-) + hydron + hexadecanoate  (cytosol)
   Genes: FCEPGJIK_01742

527. Lysophospholipase L2 (2-acylglycerophosphoglycerol, n-C12:0) (__Ecoli_panGEMs__LPLIPAL2G120)
   2-Acyl-sn-glycero-3-phosphoglycerol (n-C12:0) + water => dodecanoate + sn-glycero-3-phosphoglycerol(1-) + hydron  (cytosol)
   Genes: FCEPGJIK_01742

528. Phosphoethanolamine transferase (c-C16:1) (__Ecoli_panGEMs__PETNT161pp)
   (Kdo)2-lipid A(6-) (E. coli) + Phosphatidylethanolamine (dihexadec-9enoyl, n-C16:1) => 1,2-di-palmitoleoyl-2-sn-glycerol + Phosphoethanolamine KDO(2)-lipid (A)  (periplasm)
   Genes: FCEPGJIK_02049

529. Phosphatidylserine syntase (n-C16:0) (__Ecoli_panGEMs__PSSA160)
   CDP-dipalmitoyl-sn-glycerol(2-) + L-serine => cytidine 5'-monophosphate(2-) + hydron + Phosphatidylserine (dihexadecanoyl, n-C16:0)  (cytosol)
   Genes: FCEPGJIK_03055

530. Phosphatidylglycerol phosphate phosphatase (periplasm, n-C16:1) (__Ecoli_panGEMs__PGPP161pp)
   water + Phosphatidylglycerophosphate (dihexadec-9-enoyl, n-C16:1) => Phosphatidylglycerol (dihexadec-9-enoyl, n-C16:1) + hydrogenphosphate  (periplasm)
   Genes: FCEPGJIK_00674 or FCEPGJIK_03909

531. Phospholipase A1 (phosphatidylethanolamine, n-C14:1) (periplasm) (__Ecoli_panGEMs__PLIPA1E141pp)
   water + Phosphatidylethanolamine (ditetradec-7-enoyl, n-C14:1) => 2-Acyl-sn-glycero-3-phosphoethanolamine (n-C14:1) + hydron + myristoleate  (periplasm)
   Genes: FCEPGJIK_01746

532. Lysophospholipase L2 (2-acylglycerophosphoethanolamine, n-C12:0) (__Ecoli_panGEMs__LPLIPAL2E120)
   2-Acyl-sn-glycero-3-phosphoethanolamine (n-C12:0) + water => dodecanoate + glycerophosphatidylethanolamine + hydron  (cytosol)
   Genes: FCEPGJIK_01742

533. Phospholipase A2 (phosphatidylethanolamine, n-C12:0) (periplasm) (__Ecoli_panGEMs__PLIPA2E120pp)
   water + Phosphatidylethanolamine (didodecanoyl, n-C12:0) => PE(12:0/0:0) + dodecanoate + hydron  (periplasm)
   Genes: FCEPGJIK_01746

534. Lysophospholipase L2 (2-acylglycerophosphotidate, n-C12:0) (__Ecoli_panGEMs__LPLIPAL2A120)
   2-dodecanoyl-sn-glycerol 3-phosphate + water => dodecanoate + sn-glycerol 3-phosphate(2-) + 2 hydron  (cytosol)
   Genes: FCEPGJIK_01742

535. Phospholipase A2 (phosphatidylethanolamine, n-C16:1) (periplasm) (__Ecoli_panGEMs__PLIPA2E161pp)
   water + Phosphatidylethanolamine (dihexadec-9enoyl, n-C16:1) => 1-Acyl-sn-glycero-3-phosphoethanolamine (n-C16:1) + hydron + palmitoleate  (periplasm)
   Genes: FCEPGJIK_01746

536. Lysophospholipase L1 (2-acylglycerophosphoethanolamine, n-C16:1) (periplasm) (__Ecoli_panGEMs__LPLIPAL1E161pp)
   1-Acyl-sn-glycero-3-phosphoethanolamine (n-C16:1) + water => glycerophosphatidylethanolamine + hydron + palmitoleate  (periplasm)
   Genes: FCEPGJIK_00590

537. Lysophospholipase L2 (2-acylglycerophosphotidate, n-C14:0) (__Ecoli_panGEMs__LPLIPAL2A140)
   2-tetradecanoyl-sn-glycerol 3-phosphate + water => sn-glycerol 3-phosphate(2-) + 2 hydron + tetradecanoate  (cytosol)
   Genes: FCEPGJIK_01742

538. Lysophospholipase L2 (2-acylglycerophosphotidate, n-C16:0) (__Ecoli_panGEMs__LPLIPAL2A160)
   2-hexadecanoyl-sn-glycerol 3-phosphate + water => sn-glycerol 3-phosphate(2-) + 2 hydron + hexadecanoate  (cytosol)
   Genes: FCEPGJIK_01742

539. Lysophospholipase L2 (2-acylglycerophosphotidate, n-C16:1) (__Ecoli_panGEMs__LPLIPAL2A161)
   2-hexadec-9-enoyl-sn-glycerol 3-phosphate + water => sn-glycerol 3-phosphate(2-) + 2 hydron + palmitoleate  (cytosol)
   Genes: FCEPGJIK_01742

540. Lysophospholipase L2 (2-acylglycerophosphotidate, n-C18:0) (__Ecoli_panGEMs__LPLIPAL2A180)
   2-octadecanoyl-sn-glycerol 3-phosphate + water => sn-glycerol 3-phosphate(2-) + 2 hydron + octadecanoate  (cytosol)
   Genes: FCEPGJIK_01742

541. Lysophospholipase L2 (2-acylglycerophosphotidate, n-C18:1) (__Ecoli_panGEMs__LPLIPAL2A181)
   2-octadec-11-enoyl-sn-glycerol 3-phosphate + water => sn-glycerol 3-phosphate(2-) + 2 hydron + oleate  (cytosol)
   Genes: FCEPGJIK_01742

542. Cyclic pyranopterin monophosphate synthase (__Ecoli_panGEMs__CPMPS)
   GTP(4-) + water => Cyclic pyranopterin monophosphate + diphosphate(3-)  (cytosol)
   Genes: FCEPGJIK_00326 and FCEPGJIK_00328

543. Lipoate-ATP adenylate transferase (__Ecoli_panGEMs__LIPATPT)
   ATP(4-) + (R)-lipoic acid => Lipoyl-AMP + diphosphate(3-)  (cytosol)
   Genes: FCEPGJIK_01083

544. Lipoyl-adenylate protein ligase (__Ecoli_panGEMs__LIPAMPL)
   Lipoyl-AMP => adenosine 5'-monophosphate(2-) + Lipoate (protein bound)  (cytosol)
   Genes: FCEPGJIK_01083

545. 1-O-Methyl-Beta-D-glucuronidase (__Ecoli_panGEMs__METGLCUR)
   water + 1-O-methyl-Beta-D-glucuronate => D-glucopyranuronate + methanol  (cytosol)
   Genes: FCEPGJIK_04170

546. Enterochelin Esterase (Fe containing) (__Ecoli_panGEMs__FEENTERES)
   Fe-enterobactin + water => 2-3-dihydroxybenzoylserine trimer-Fe-III  (cytosol)
   Genes: FCEPGJIK_00535

547. Fe(III)-(2,3-dihydroxybenzoylserine)3 reductase via NADPH (__Ecoli_panGEMs__FE3DHBZS3R)
   2 2-3-dihydroxybenzoylserine trimer-Fe-III + NADPH(4-) => 2 2-3-dihydroxybenzoylserine trimer + 2 iron(2+) + 3 hydron + NADP(3-)  (cytosol)
   Genes: FCEPGJIK_02520

548. tellurite methyltransferase (TEO2M)
   (S)-S-adenosyl-L-methionine + tellurite => S-adenosyl-L-homocysteine zwitterion + methanetelluronate(1-)  (cytosol)
   Genes: FCEPGJIK_04014

549. Phospho-AI-2 isomerase (__Ecoli_panGEMs__PAI2I)
   (2S)-2-hydroxy-3,4-diketopentyl phosphate(2-) => 3-hydroxy-5-phosphonooxypentane-2,4-dione  (cytosol)
   Genes: FCEPGJIK_04098

550. ?-D-xyloside xylohydrolase (__Ecoli_panGEMs__XYHDL)
   water + Isoprimeverose => D-glucopyranose + D-xylopyranose  (cytosol)
   Genes: FCEPGJIK_01921

551. Phosphoethanolamine transferase (c-C16:1) (__Ecoli_panGEMs__PETNT181pp)
   (Kdo)2-lipid A(6-) (E. coli) + Phosphatidylethanolamine (dioctadec-11-enoyl, n-C18:1) => 1,2-di-[(11Z)-octadecenoyl]glycerol + Phosphoethanolamine KDO(2)-lipid (A)  (periplasm)
   Genes: FCEPGJIK_02049

552. Acid phosphatase (FMN) (__Ecoli_panGEMs__ACP1p)
   FMN + water => hydrogenphosphate + riboflavin  (periplasm)
   Genes: FCEPGJIK_00714

553. 2-hydroxycyclohepta-1,4,6-triene-1-carboxyl-CoA thioesterase (__Ecoli_panGEMs__2HPTCOAT)
   2-hydroxycyclohepta-1,4,6-triene-1-carboxyl-CoA + water => 2-hydroxycyclohepta-1,4,6-triene-1-carboxylate + coenzyme A(4-)  (cytosol)
   Genes: FCEPGJIK_03989

554. cyclic bis(3'->5')diguanylate 3'-guanylylhydrolase (__Ecoli_panGEMs__R08991)
   Ecoli_panGEMs__C16463 + water => pGpG(3-)  (cytosol)
   Genes: FCEPGJIK_04372 and FCEPGJIK_00274 and FCEPGJIK_03486 and FCEPGJIK_03244 and FCEPGJIK_02071 and FCEPGJIK_01404 and FCEPGJIK_00633 and FCEPGJIK_03785

555. S-adenosyl-L-methionine:tRNA 5-(aminomethyl)-2-thiouridylate N-methyltransferase (__Ecoli_panGEMs__R00601)
   Ecoli_panGEMs__C11478 + (S)-S-adenosyl-L-methionine => Ecoli_panGEMs__C04728 + S-adenosyl-L-homocysteine zwitterion  (cytosol)
   Genes: FCEPGJIK_03334

556. 6-carboxy-5,6,7,8-tetrahydropterin ammonia-lyase (__Ecoli_panGEMs__R10002)
   Ecoli_panGEMs__cph4 => 7-carboxylato-7-deazaguanine + Ecoli_panGEMs__nh4  (cytosol)
   Genes: FCEPGJIK_02872

557. acyl-CoA:L-glutamine N-acyltransferase (__Ecoli_panGEMs__R00577)
   Ecoli_panGEMs__acoa + L-glutamine => Ecoli_panGEMs__C02716 + coenzyme A(4-)  (cytosol)
   Genes: FCEPGJIK_02796

558. N4-acetylcytidine amidohydrolase (__Ecoli_panGEMs__R12635)
   Ecoli_panGEMs__C22293 + water => acetate + cytidine  (cytosol)
   Genes: FCEPGJIK_02757

559. peptidylproline cis-trans-isomerase (__Ecoli_panGEMs__R04273)
   Ecoli_panGEMs__C03798 => Ecoli_panGEMs__C03633  (cytosol)
   Genes: FCEPGJIK_02260 and FCEPGJIK_02243 and FCEPGJIK_01794 and FCEPGJIK_01237 and FCEPGJIK_01040 and FCEPGJIK_00566

560. ferrocytochrome-c:hydrogen-peroxide oxidoreductase (__Ecoli_panGEMs__CCP)
   2 Ecoli_panGEMs__focytcc553 + Ecoli_panGEMs__h2o2 => 2 Ecoli_panGEMs__ficytc + 2 water  (cytosol)
   Genes: FCEPGJIK_02082

561. [Wnt]-O-(9Z)-hexadec-9-enoyl-L-serine acylhydrolase (__Ecoli_panGEMs__R11202)
   Ecoli_panGEMs__C21171 + water => Ecoli_panGEMs__C08362 + Ecoli_panGEMs__C21172  (cytosol)
   Genes: FCEPGJIK_01261 and FCEPGJIK_00437

562. dolichyl beta-D-glucosyl-phosphate:alpha-D-Glc-(1->3)-alpha-D-Glc-(1->3)-alpha-D-Man-(1->2)-alpha-D-Man-(1->2)-alpha-D-Man-(1->3)-[alpha-D-Man-(1->2)-alpha-D-Man-(1->3)-[alpha-D-Man-(1->2)-alpha-D-Man-(1->6)]-alpha-D-Man-(1->6)]-beta-D-Man-(1->4)-beta-D-GlcNAc-(1->4)-alpha-D-GlcNAc-diphosphodolichol alpha-1,2-glucosyltransferase (configuration-retaining) (__Ecoli_panGEMs__R06264)
   Ecoli_panGEMs__G10599 + Ecoli_panGEMs__G10618 => Ecoli_panGEMs__G00008 + Ecoli_panGEMs__G10622  (cytosol)
   Genes: FCEPGJIK_00731

563. CDP-diacylglycerol:phosphatidylglycerol diacylglycerolphosphotransferase (CMP-forming) (__Ecoli_panGEMs__R02030)
   Ecoli_panGEMs__cdpdag_cho + Ecoli_panGEMs__pglyc_cho => Ecoli_panGEMs__clpn_cho + cytidine 5'-monophosphate(2-)  (cytosol)
   Genes: FCEPGJIK_03688

564. glutathione gamma-glutamyl cyclotransferase (5-oxo-L-proline producing) (__Ecoli_panGEMs__GGCLUT2)
   glutathionate(1-) => Ecoli_panGEMs__5oxpro + L-cysteinylglycine zwitterion  (cytosol)
   Genes: FCEPGJIK_03846

565. 2-O-(alpha-D-mannosyl)-3-phosphoglycerate phosphohydrolase (__Ecoli_panGEMs__R05790)
   Ecoli_panGEMs__C11516 + water => Ecoli_panGEMs__manglyc + hydrogenphosphate  (cytosol)
   Genes: FCEPGJIK_04505

566. Ferrichrome Fe(III)-loading reaction (spontaneous) (__Ecoli_panGEMs__FECRMexs)
   iron(3+) + Ferrichrome minus Fe(III) => Ferrichrome  (extracellular space)
   Genes: none (spontaneous)

567. Aerobactin Fe-loading reaction (spontaneous) (__Ecoli_panGEMs__ARBTNexs)
   aerobactinate(3-) + iron(3+) => Aerobactin  (extracellular space)
   Genes: none (spontaneous)

568. Ferroxamine Fe3-loading reaction (spontaneous) (__Ecoli_panGEMs__FEOXAMexs)
   iron(3+) + Ferroxamine minus Fe(3) => Generic ferrioxamine-Fe-III  (extracellular space)
   Genes: none (spontaneous)

569. Enterobactin Fe(III) binding (spontaneous) (__Ecoli_panGEMs__FEENTERexs)
   enterobactin + iron(3+) => Fe-enterobactin  (extracellular space)
   Genes: none (spontaneous)

570. Fe(III) hydroxamate Fe-loading reaction (spontaneaous) (__Ecoli_panGEMs__FE3HOXexs)
   iron(3+) + Fe(III)hydoxamate, unloaded => Fe(III)hydroxamate  (extracellular space)
   Genes: none (spontaneous)

571. Coprogen Fe-loading reaction (spontaneaous) (__Ecoli_panGEMs__CPGNexs)
   Coprogen unloaded (no Fe(III)) + iron(3+) => Coprogen  (extracellular space)
   Genes: none (spontaneous)

572. Dicitrate Fe(III) binding (spontaneous) (__Ecoli_panGEMs__FE3DCITexs)
   2 citrate(3-) + iron(3+) => Fe(III)dicitrate  (extracellular space)
   Genes: none (spontaneous)

573. O16 antigen polymerase (periplasm) (__Ecoli_panGEMs__O16AP1pp)
   2 O16 antigen undecaprenyl diphosphate => hydron + (O16 antigen)x2 undecaprenyl diphosphate + ditrans,polycis-undecaprenyl diphosphate(3-)  (periplasm)
   Genes: GAP

574. O16 antigen polymerase (periplasm) (__Ecoli_panGEMs__O16AP2pp)
   (O16 antigen)x2 undecaprenyl diphosphate + O16 antigen undecaprenyl diphosphate => hydron + (O16 antigen)x3 undecaprenyl diphosphate + ditrans,polycis-undecaprenyl diphosphate(3-)  (periplasm)
   Genes: GAP

575. O16 antigen polymerase (periplasm) (__Ecoli_panGEMs__O16AP3pp)
   (O16 antigen)x3 undecaprenyl diphosphate + O16 antigen undecaprenyl diphosphate => hydron + (O16 antigen)x4 undecaprenyl diphosphate + ditrans,polycis-undecaprenyl diphosphate(3-)  (periplasm)
   Genes: GAP

576. O16 anitgen (x4) ligase (periplasm) (__Ecoli_panGEMs__O16A4Lpp)
   Core oligosaccharide lipid A + (O16 antigen)x4 undecaprenyl diphosphate => hydron + (O16 antigen)x4 core oligosaccharide lipid A + ditrans,polycis-undecaprenyl diphosphate(3-)  (periplasm)
   Genes: GAP

577. aconitase (half-reaction A, Citrate hydro-lyase) (ACONTa_1)
   citrate(3-) <=> cis-aconitate(3-) + water  (cytosol)
   Genes: FCEPGJIK_00949 or FCEPGJIK_03907

578. Fe-enterobactin reduction via nadph (__Ecoli_panGEMs__FEENTERR4)
   2 Fe-enterobactin + NADPH(4-) => 2 enterobactin + 2 iron(2+) + hydron + NADP(3-)  (cytosol)
   Genes: FCEPGJIK_02520

579. Ferric-dicitrate reductase via nadph (__Ecoli_panGEMs__FE3DCITR5)
   2 Fe(III)dicitrate + NADPH(4-) => 4 citrate(3-) + 2 iron(2+) + hydron + NADP(3-)  (cytosol)
   Genes: FCEPGJIK_02520